161.90 (emmamglass/Bacterial_Pathogens_GENRE_Database): Nitrogen metabolism
Organism: Treponema pallidum subsp. pallidum
3 reactions and 5 genes.
The model file names no subsystems; reactions are grouped by the subsystem or pathway that their identifiers have in BiGG, VMH, KEGG or MetaCyc, so a group may be only a fragment of its pathway.
Gene identifiers with a prefix, such as ctc:CTC_01706, appear to be sequence matches in KEGG and can belong to other species.

- Carbamate + ATP <=> ADP + Carbamoylphosphate in the cytosol. ATP:carbamate phosphotransferase (EC 2.7.2.2), encoded by haxi:HAALTHF_04080n or ctc:CTC_01706.
- N2 + 16 H2O + 16 ATP + 8 Reducedferredoxin <=> H2 + 16 ADP + 16 Phosphate + 2 NH3 + 6 H+ + 8 Oxidizedferredoxin in the cytosol. reduced ferredoxin:dinitrogen oxidoreductase (ATP-hydrolysing) (EC 1.18.6.1), encoded by mzi:HWN40_01995.
- 2 NO + AH2 <=> Nitrous oxide + H2O + A in the cytosol. Nitrous-Oxide:Ferricytochrome-C Oxidoreductase (EC 1.7.2.5), encoded by hpel:HZS54_19925 or sca:SCA_1053.

Genes: haxi:HAALTHF_04080n, ctc:CTC_01706, mzi:HWN40_01995, hpel:HZS54_19925, sca:SCA_1053